lane122s000607_bin.2.p (franciscozorrilla/soil_auxo): Alanine and Aspartate Metabolism
Organism: an organism or community that the file does not name
4 reactions and 5 genes.
The model file names no subsystems; reactions are grouped by the subsystem or pathway that their identifiers have in BiGG, VMH, KEGG or MetaCyc, so a group may be only a fragment of its pathway.

1. L-alanine transaminase (ALATA_L), EC 2.6.1.2
   2-Oxoglutarate + L-Alanine <=> L-Glutamate + Pyruvate  (cytosol)
   Genes: NODE_111_length_3154_cov_0_922327_4 or NODE_49_length_3985_cov_1_625384_2
   Rhea 19453, 19454; KEGG R00258; MetaNetX MNXR95698

2. Aspartate transaminase (ASPTA), EC 2.6.1.1
   2-Oxoglutarate + L-Aspartate <=> L-Glutamate + Oxaloacetate  (cytosol)
   Genes: NODE_111_length_3154_cov_0_922327_4 or NODE_284_length_2133_cov_1_568093_2
   Rhea 21824, 21825; KEGG R00355; MetaNetX MNXR96079

3. Asparagine synthase (glutamine-hydrolysing) (ASNS1), EC 6.3.5.4
   L-Aspartate + ATP + L-Glutamine + H2O => AMP + L-Asparagine + L-Glutamate + H+ + Diphosphate  (cytosol)
   Genes: NODE_241_length_2308_cov_1_910802_1
   Rhea 12228, 12229; KEGG R00578; MetaNetX MNXR96059

4. L-aspartase (ASPT), EC 4.3.1.1
   L-Aspartate => Fumarate + Ammonium  (cytosol)
   Genes: NODE_88_length_3378_cov_1_132990_5
   Rhea 16601, 16602; KEGG R00490; MetaNetX MNXR96099